One subsystem of Skeletal Muscle ['T1(81365)'] (ACabbia/tissueModels-distance), a genome-scale metabolic model of an organism or community that the file does not name: 4 reactions and 1 gene.
The model file names no subsystems; reactions are grouped by the subsystem or pathway that their identifiers have in BiGG, VMH, KEGG or MetaCyc, so a group may be only a fragment of its pathway.

1. pyridoxine 5-phosphate oxidase
   dioxygen + pyridoxine 5'-phosphate(2-) -> hydrogen peroxide + pyridoxal 5'-phosphate(2-)  (cytoplasm)
   Genes: HGNC:30260

2. pyridoxamine 5-phosphate oxidase
   water + dioxygen + pyridoxamine 5'-phosphate(1-) -> hydrogen peroxide + ammonium + pyridoxal 5'-phosphate(2-)  (cytoplasm)
   Genes: HGNC:30260

3. Pyridoxamine:oxygen oxidoreductase (deaminating) Vitamin B6 metabolism EC:1.4.3.5
   water + dioxygen + pyridoxaminium(1+) -> hydrogen peroxide + ammonium + pyridoxal  (cytoplasm)
   Genes: HGNC:30260

4. Pyridoxine:oxygen oxidoreductase (deaminating) Vitamin B6 metabolism EC:1.1.3.12
   dioxygen + pyridoxine -> hydrogen peroxide + pyridoxal  (cytoplasm)
   Genes: HGNC:30260

Subsystem: Vitamin B6 metabolism